Pseudomonas_aeruginosa_W91453_SEED_model (liaochen1988/Source_code_for_Pseudomonas_Metabolomics_Paper): Purine metabolism
Organism: Pseudomonas aeruginosa
55 reactions and 56 genes.
The model file names no subsystems; reactions are grouped by the subsystem or pathway that their identifiers have in BiGG, VMH, KEGG or MetaCyc, so a group may be only a fragment of its pathway.

reaction | equation | compartment | EC | gene rule | PMID
rxn00242_c0: guanosine 3 5 bisdiphosphate 3 diphosphohydrolase | H2O + Guanosine 3',5'-bis(diphosphate) => PPi + GDP | cytosol_0 | 3.1.7.2 | fig|287.6639.peg.6580 | -
rxn00097_c0: ATP:AMP phosphotransferase | ATP + AMP + H+ <=> 2 ADP | cytosol_0 | 2.7.4.3 | fig|287.6639.peg.1426 | -
rxn00131_c0: AMP phosphoribohydrolase | H2O + AMP <=> ribose-5-phosphate + Adenine | cytosol_0 | 3.2.2.4 | fig|287.6639.peg.1097 | -
rxn00927_c0: Adenosine ribohydrolase | H2O + Adenosine <=> D-Ribose + Adenine | cytosol_0 | 3.2.2.1, 3.2.2.7, 3.2.2.8 | fig|287.6639.peg.167 or fig|287.6639.peg.468 | -
rxn01545_c0: Xanthosine ribohydrolase | H2O + Xanthosine <=> D-Ribose + XAN | cytosol_0 | 3.2.2.1, 3.2.2.8 | fig|287.6639.peg.167 | -
rxn01299_c0: Inosine ribohydrolase | H2O + Inosine <=> D-Ribose + HYXN | cytosol_0 | 3.2.2.1, 3.2.2.2, 3.2.2.8 | fig|287.6639.peg.167 | -
rxn01226_c0: Guanosine ribohydrolase | H2O + Guanosine <=> D-Ribose + Guanine | cytosol_0 | 3.2.2.1, 3.2.2.8 | fig|287.6639.peg.167 | -
rxn00915_c0: GMP diphosphate 5 phospho alpha D ribosyltransferase | PRPP + Guanine => PPi + H+ + GMP | cytosol_0 | 2.4.2.22, 2.4.2.7, 2.4.2.8 | fig|287.6639.peg.5760 | -
rxn00920_c0: Guanosine 3',5'-cyclic phosphate 5'-nucleotidohydrolase | H2O + cGMP <=> H+ + GMP | cytosol_0 | 3.1.4.17, 3.1.4.35 | fig|287.6639.peg.6097 | -
rxn00239_c0: ATP GMP phosphotransferase | ATP + H+ + GMP <=> ADP + GDP | cytosol_0 | 2.7.4.8 | fig|287.6639.peg.6578 or fig|287.6639.peg.6578 | -
rxn01225_c0: Guanine aminohydrolase | H2O + H+ + Guanine => NH3 + XAN | cytosol_0 | 3.5.4.3 | (fig|287.6639.peg.3083 or fig|287.6639.peg.158 or fig|287.6639.peg.166 or fig|287.6639.peg.4189) or fig|287.6639.peg.172 | -
rxn01297_c0: hypoxanthine NAD oxidoreductase | H2O + NAD + HYXN <=> NADH + H+ + XAN | cytosol_0 | 1.17.1.4 | fig|287.6639.peg.3743 or fig|287.6639.peg.4187 or fig|287.6639.peg.4186 or fig|287.6639.peg.4186 | -
rxn01522_c0: xanthine:NAD+ oxidoreductase | H2O + NAD + XAN => NADH + H+ + Urate | cytosol_0 | 1.1.1.204, 1.17.1.4 | fig|287.6639.peg.3743 or (fig|287.6639.peg.4187 and fig|287.6639.peg.4186 and fig|287.6639.peg.4186) | -
rxn01544_c0: XMP:pyrophosphate phosphoribosyltransferase | PRPP + XAN => PPi + H+ + XMP | cytosol_0 | 2.4.2.22, 2.4.2.8 | fig|287.6639.peg.5760 or fig|287.6639.peg.6539 | -
rxn00834_c0: IMP:NAD+ oxidoreductase | H2O + NAD + IMP <=> NADH + H+ + XMP | cytosol_0 | 1.1.1.205 | fig|287.6639.peg.1334 | -
rxn00836_c0: IMP diphosphate phospho D ribosyltransferase | PRPP + HYXN => PPi + H+ + IMP | cytosol_0 | 2.4.2.8 | fig|287.6639.peg.5760 | -
rxn00838_c0: IMP:L-aspartate ligase (GDP-forming) | GTP + L-Aspartate + IMP => Phosphate + GDP + 2 H+ + Adenylosuccinate | cytosol_0 | 6.3.4.4 | fig|287.6639.peg.6066 | -
rxn00800_c0: N6 1 2 dicarboxyethylAMP AMP lyase fumarate forming | Adenylosuccinate <=> AMP + Fumarate | cytosol_0 | 4.3.2.2 | fig|287.6639.peg.2620 or fig|287.6639.peg.2620 | -
rxn03136_c0: 1 5 Phosphoribosyl 5 amino 4 N succinocarboxamide imidazole AMP lyase | SAICAR <=> H+ + Fumarate + AICAR | cytosol_0 | 4.3.2.2 | fig|287.6639.peg.2620 or fig|287.6639.peg.2620 | -
rxn03137_c0: 10 Formyltetrahydrofolate 5 phosphoribosyl 5 amino 4 imidazolecarboxamide formyltransferase | 10-Formyltetrahydrofolate + AICAR <=> Tetrahydrofolate + FAICAR | cytosol_0 | 2.1.2.3 | fig|287.6639.peg.5979 and fig|287.6639.peg.5979 | -
rxn03004_c0: 10 Formyltetrahydrofolate 5 phosphoribosylglycinamide formyltransferase | 10-Formyltetrahydrofolate + GAR <=> H+ + Tetrahydrofolate + N-Formyl-GAR | cytosol_0 | 2.1.2.2 | fig|287.6639.peg.4782 or fig|287.6639.peg.4782 | -
rxn03084_c0: 5 Phosphoribosylformylglycinamide L glutamine amido ligase ADP forming | H2O + ATP + L-Glutamine + N-Formyl-GAR => ADP + Phosphate + L-Glutamate + H+ + 5'-Phosphoribosylformylglycinamidine | cytosol_0 | 6.3.5.3 | fig|287.6639.peg.1342 and unknown gene and fig|287.6639.peg.1342 | -
rxn02937_c0: 2 Formamido N1 5 phosphoribosylacetamidine cyclo ligase ADP forming | ATP + 5'-Phosphoribosylformylglycinamidine <=> ADP + Phosphate + H+ + AIR | cytosol_0 | 6.3.3.1 | fig|287.6639.peg.4781 or fig|287.6639.peg.4781 | -
rxn00832_c0: IMP 1,2-hydrolase (decyclizing) | H2O + IMP <=> FAICAR | cytosol_0 | 2.1.2.3, 3.5.4.10 | fig|287.6639.peg.5979 and fig|287.6639.peg.5979 | -
rxn00139_c0: AMP diphosphate phospho D ribosyltransferase | PRPP + Adenine => PPi + AMP + H+ | cytosol_0 | 2.4.2.7, 2.4.2.8 | fig|287.6639.peg.4168 | -
rxn05234_c0: 2 Deoxyguanosine 5 triphosphate oxydized thioredoxin 2 oxidoreductase | GTP + trdrd => H2O + dGTP + trdox | cytosol_0 | 1.17.4.2 | fig|287.6639.peg.3756 | -
rxn01353_c0: ATP dGDP phosphotransferase | ATP + dGDP <=> ADP + dGTP | cytosol_0 | 2.7.4.6 | fig|287.6639.peg.1295 | -
rxn01746_c0: Allantoate amidinohydrolase | H2O + Allantoate <=> Urea + Ureidoglycolate | cytosol_0 | 3.5.3.4 | fig|287.6639.peg.4284 | -
rxn00101_c0: Urea amidohydrolase | H2O + 2 H+ + Urea => CO2 + 2 NH3 | cytosol_0 | 3.5.1.5 | (fig|287.6639.peg.5995 and fig|287.6639.peg.5993 and fig|287.6639.peg.5996) or (fig|287.6639.peg.5992 and fig|287.6639.peg.6018 and fig|287.6639.peg.6019 and fig|287.6639.peg.6020) or fig|287.6639.peg.319 | -
rxn03842_c0: Ureidoglycine aminohydrolase | H2O + Ureidoglycine <=> NH3 + Ureidoglycolate | cytosol_0 | 3.5.3.-, 3.5.3.26 | fig|287.6639.peg.318 | -
rxn00790_c0: 5 phosphoribosylamine diphosphate phospho alpha D ribosyltransferase glutamate amidating | H2O + L-Glutamine + PRPP => PPi + L-Glutamate + H+ + 5-Phosphoribosylamine | cytosol_0 | 2.4.2.14 | fig|287.6639.peg.1998 or fig|287.6639.peg.682 | -
rxn02895_c0: 5-Phospho-D-ribosylamine:glycine ligase (ADP-forming) | ATP + Glycine + 5-Phosphoribosylamine => ADP + Phosphate + H+ + GAR | cytosol_0 | 6.3.4.13 | fig|287.6639.peg.5980 | -
rxn00237_c0: ATP GDP phosphotransferase | ATP + GDP <=> ADP + GTP | cytosol_0 | 2.7.4.6 | fig|287.6639.peg.1295 | -
rxn00095_c0: P1 P4 bis5 adenosyl tetraphosphate nucleotidebisphosphohydrolase | H2O + AppppA => 2 ADP | cytosol_0 | 3.6.1.41 | fig|287.6639.peg.637 | -
rxn01509_c0: ATP:(d)GMP phosphotransferase | ATP + H+ + dGMP <=> ADP + dGDP | cytosol_0 | 2.7.4.12, 2.7.4.8 | fig|287.6639.peg.6578 or fig|287.6639.peg.6578 | -
rxn03147_c0: 1 5 Phosphoribosyl 5 amino 4 carboxyimidazole L aspartate ligase ADP forming | ATP + L-Aspartate + 5'-Phosphoribosyl-4-carboxy-5-aminoimidazole => ADP + Phosphate + H+ + SAICAR | cytosol_0 | 6.3.2.6 | fig|287.6639.peg.4711 or fig|287.6639.peg.4781 | -
rxn00515_c0: ATP IDP phosphotransferase | ATP + IDP <=> ADP + ITP | cytosol_0 | 2.7.4.6 | fig|287.6639.peg.1295 | -
rxn00775_c0: ADPribose ribophosphohydrolase | H2O + ADPribose => AMP + 2 H+ + ribose-5-phosphate | cytosol_0 | 3.6.1.-, 3.6.1.13, 3.6.1.21 | fig|287.6639.peg.2835 or fig|287.6639.peg.6099 | -
rxn05231_c0: 2 Deoxyadenosine 5 diphosphate oxidized thioredoxin 2 oxidoreductase | ADP + trdrd => H2O + dADP + trdox | cytosol_0 | 1.17.4.1 | fig|287.6639.peg.4550 or fig|287.6639.peg.4549 | -
rxn01127_c0: ATP dAMP phosphotransferase | ATP + H+ + dAMP <=> ADP + dADP | cytosol_0 | 2.7.4.11, 2.7.4.3 | fig|287.6639.peg.1426 | -
rxn00839_c0: ATP dADP phosphotransferase | ATP + dADP <=> ADP + dATP | cytosol_0 | 2.7.4.6 | fig|287.6639.peg.1295 | -
rxn00379_c0: ATP:sulfate adenylyltransferase | ATP + Sulfate <=> PPi + APS | cytosol_0 | 2.7.7.4 | fig|287.6639.peg.5430 or fig|287.6639.peg.5429 | -
rxn00361_c0: ATP:adenylylsulfate 3'-phosphotransferase | ATP + APS <=> ADP + 3-phosphoadenylylsulfate + H+ | cytosol_0 | 2.7.1.25 | fig|287.6639.peg.5429 | -
rxn00303_c0: ATP GTP 3 diphosphotransferase | ATP + GTP <=> AMP + 2 H+ + Guanosine 5'-triphosphate,3'-diphosphate | cytosol_0 | 2.7.6.5 | fig|287.6639.peg.4793 or fig|287.6639.peg.6580 | -
rxn00065_c0: ATP diphosphate lyase cyclizing 3 5 cyclic AMP forming | ATP => PPi + H+ + cAMP | cytosol_0 | 4.6.1.1 | (fig|287.6639.peg.6482 or fig|287.6639.peg.1373) or (fig|287.6639.peg.6482 or fig|287.6639.peg.1373) | -
rxn00140_c0: Adenosine 3',5'-phosphate 5'-nucleotidohydrolase | H2O + cAMP <=> AMP + H+ | cytosol_0 | 3.1.4.17, 3.1.4.53 | fig|287.6639.peg.6097 | -
rxn00134_c0: ATP:adenosine 5'-phosphotransferase | ATP + Adenosine <=> ADP + AMP + H+ | cytosol_0 | 2.7.1.20, 2.7.1.74 | fig|287.6639.peg.5524 | -
rxn05233_c0: 2 Deoxyguanosine 5 diphosphate oxidized thioredoxin 2 oxidoreductase | GDP + trdrd => H2O + dGDP + trdox | cytosol_0 | 1.17.4.1 | fig|287.6639.peg.4550 or fig|287.6639.peg.4549 | -
rxn00114_c0: ATP:carbamate phosphotransferase | ATP + CO2 + NH3 <=> ADP + 2 H+ + Carbamoylphosphate | cytosol_0 | 2.7.2.2 | fig|287.6639.peg.6377 | -
rxn04453_c0: 5-Hydroxyisourate amidohydrolase | H2O + 5-Hydroxyisourate => H+ + 5-Hydroxy-2-oxo-4-ureido-2,5-dihydro-1H-imidazole-5-carboxylate | cytosol_0 | 3.5.2.17 | fig|287.6639.peg.436 or fig|287.6639.peg.1590 or fig|287.6639.peg.6791 | -
rxn04457_c0: rxn04457 | 5-Hydroxy-2-oxo-4-ureido-2,5-dihydro-1H-imidazole-5-carboxylate => CO2 + (R)-Allantoin | cytosol_0 | - | unknown gene | -
rxn01858_c0: Deoxyadenosine aminohydrolase | H2O + H+ + Deoxyadenosine => NH3 + Deoxyinosine | cytosol_0 | 3.5.4.4 | fig|287.6639.peg.172 | -
rxn01137_c0: Adenosine aminohydrolase | H2O + H+ + Adenosine => NH3 + Inosine | cytosol_0 | 3.5.4.4 | fig|287.6639.peg.172 | -
rxn05232_c0: 2 Deoxyadenosine 5 triphosphate oxydized thioredoxin 2 oxidoreductase | ATP + trdrd => H2O + dATP + trdox | cytosol_0 | 1.17.4.2 | fig|287.6639.peg.3756 | -
rxn03323_c0: rxn03323 | H2O + 2 H+ + 5-Ureido-4-imidazole carboxylate <=> CO2 + NH3 + 5-Amino-4-imidazole carboxylate | cytosol_0 | 3.5.3.- | fig|287.6639.peg.318 | -